biomass (sysbiolux/ISB705MetabolicNetworkModeling): Hyaluronan metabolism
Organism: Homo sapiens
5 reactions and 7 genes.

- Water + Hyaluronic acid => D-Glucuronic acid + Hyaluronan Degradation Product 1 in the lysosome. "Beta-Glucuronidase, Lysosomal", encoded by GUSB or HYAL3.
- Water + Hyaluronan Degradation Product 1 => N-Acetyl-D-glucosamine + "Hyaluronan biosynthesis, precursor 1" in the lysosome. "Beta-N-Acetylhexosaminidase, Lysosomal", encoded by (HEXA and HEXB) or HEXA or HEXB.
- 2 Water + "Hyaluronan biosynthesis, precursor 1" => N-Acetyl-D-glucosamine + D-Glucuronic acid in the lysosome. "Beta-Glucuronidase, Lysosomal", encoded by GUSB.
- Uridine diphosphate-N-acetylglucosamine [cytosol] + Uridine diphosphate glucuronic acid [cytosol] => 2 Hydrogen Ion [cytosol] + 2 Uridine 5'-diphosphate [cytosol] + "Hyaluronan biosynthesis, precursor 1" [extracellular space]. Hyaluronan Synthase, encoded by HAS3 or HAS1 or HAS3 or HAS2.
- Uridine diphosphate-N-acetylglucosamine [cytosol] + Uridine diphosphate glucuronic acid [cytosol] + "Hyaluronan biosynthesis, precursor 1" [extracellular space] => 2 Hydrogen Ion [cytosol] + 2 Uridine 5'-diphosphate [cytosol] + Hyaluronic acid [extracellular space]. Hyaluronan Synthase, encoded by HAS3 or HAS1 or HAS3 or HAS2.

Genes: GUSB, HYAL3, HAS3, HAS1, HAS2, HEXA, HEXB